Pantothenate and CoA biosynthesis in Veillonella rogosae JCM 15642
Subsystem of 1298595.6 (emmamglass/ProbioticsAndWomensHealth), a genome-scale metabolic model of Veillonella rogosae JCM 15642. It holds 13 reactions and 12 genes.
The model file names no subsystems; reactions are grouped by the subsystem or pathway that their identifiers have in BiGG, VMH, KEGG or MetaCyc, so a group may be only a fragment of its pathway.
Identifiers like vpr:Vpar_1439 are KEGG genes, often of other species, which seem to stand in for this genome's matching genes.

reaction | equation | compartment | EC | gene rule | PMID
Acetolactate Synthase | 2 Pyruvate + H+ → ALCTT + CO2 | cytosol | 2.2.1.6 | vpr:Vpar_1439 or vpr:Vpar_1313 or vpr:Vpar_1312 or vpr:Vpar_1438 | -
2,3-Dihydroxy-3-Methylbutanoate:Nadp+ Oxidoreductase (Isomerizing) | NADPH + H+ + ALCTT ⇌ NADP + 2,3-Dihydroxy-isovalerate | cytosol | 1.1.1.86 | vpr:Vpar_1436 | -
2,3-Dihydroxy-3-methylbutanoate hydro-lyase | 2,3-Dihydroxy-isovalerate → H2O + 3-Methyl-2-oxobutanoate | cytosol | 4.2.1.9 | vpr:Vpar_1441 | -
ATP:pantothenate 4'-phosphotransferase | Pantetheine + ATP ⇌ Phosphopantetheine + ADP + H+ | cytosol | 2.7.1.33, 2.7.1.34 | vdn:NCTC11831_01433 | -
Dephospho-CoA nucleotidohydrolase | Dephospho-CoA + H2O ⇌ Phosphopantetheine + AMP + 2 H+ | cytosol | 3.6.1.9 | hpr:PARA_03980 | -
Pantetheine-Phosphate Adenylyltransferase | ATP + Phosphopantetheine → PPi + Dephospho-CoA | cytosol | 2.7.7.3 | vdn:NCTC11831_01110 | -
Dephospho-Coa Kinase | ATP + Dephospho-CoA → ADP + CoA + H+ | cytosol | 2.7.1.24 | vdn:NCTC11831_01172 | -
ATP:pantothenate 4'-phosphotransferase | N-Pantothenoylcysteine + ATP ⇌ (R)-4'-Phosphopantothenoyl-L-cysteine + ADP + H+ | cytosol | 2.7.1.33 | vdn:NCTC11831_01433 | -
N-[(R)-4'-Phosphopantothenoyl]-L-cysteine carboxy-lyase | (R)-4'-Phosphopantothenoyl-L-cysteine + H+ → CO2 + Phosphopantetheine | cytosol | 4.1.1.36 | vdn:NCTC11831_01103 | -
CoA:apo-[acyl-carrier-protein] pantetheinephosphotransferase | apo-ACP + CoA ⇌ Adenosine 3-5-bisphosphate + ACP | cytosol | 2.7.8.-, 2.7.8.7 | vdn:NCTC11831_00849 | -
ATP:pantothenate 4-phosphotransferase | H2O [cytosol] + ATP [cytosol] + PAN [extracellular] → ADP [cytosol] + Phosphate [cytosol] + H+ [cytosol] + PAN [cytosol] | several | - | - | -
ATP:pantothenate 4'-phosphotransferase | ATP + PAN ⇌ 4-phosphopantothenate + ADP + H+ | cytosol | 2.7.1.33 | vdn:NCTC11831_01433 | -
(R)-4'-Phosphopantothenate:L-Cysteine Ligase | 4-phosphopantothenate + CTP + L-Cysteine → PPi + CMP + 2 H+ + (R)-4'-Phosphopantothenoyl-L-cysteine | cytosol | 6.3.2.5 | vdn:NCTC11831_01103 | -

Genes: vpr:Vpar_1439, vpr:Vpar_1313, vpr:Vpar_1312, vpr:Vpar_1438, vpr:Vpar_1441, vpr:Vpar_1436, hpr:PARA_03980, vdn:NCTC11831_01433, vdn:NCTC11831_01103, vdn:NCTC11831_01110, vdn:NCTC11831_00849, vdn:NCTC11831_01172